B_producta (DriesClose/Validation-PaRMMoSaHN): gallate degradation III (anaerobic)
Organism: an organism or community that the file does not name
6 reactions and 4 genes.

1. acetyl-CoA:phosphate acetyltransferase (rxn00173_c0), EC 2.3.1.8
   Phosphate + Acetyl-CoA <-> CoA + Acetylphosphate  (cytosol)
   Genes: OCPOBL_18935

2. ATP:acetate phosphotransferase (rxn00225_c0), EC 2.7.2.1
   ATP + Acetate <-> ADP + Acetylphosphate  (cytosol)
   Genes: OCPOBL_05090

3. (S)-3-Hydroxybutanoyl-CoA hydro-lyase (rxn02167_c0), EC 4.2.1.55
   (S)-3-Hydroxybutyryl-CoA <-> H2O + Crotonyl-CoA  (cytosol)
   Genes: OCPOBL_18980

4. (3R)-3-Hydroxybutanoyl-CoA hydro-lyase (rxn02168_c0), EC 4.2.1.55
   (R)-3-Hydroxybutanoyl-CoA <-> H2O + Crotonyl-CoA  (cytosol)
   Genes: OCPOBL_18980

5. rxn03874 (rxn03874_c0), EC 4.2.1.55
   H2O + H+ + Crotonyl-CoA <-> 3-Hydroxybutanoyl-CoA  (cytosol)
   Genes: OCPOBL_18980

6. Butyryl-CoA dehydrogenase (Etf complex) (rxn90001_c0), EC 1.3.1.109
   2 NADH + Crotonyl-CoA + 2 Oxidizedferredoxin -> 2 NAD + Butyryl-CoA + 2 Reducedferredoxin  (cytosol)
   Genes: OCPOBL_18970

Genes: OCPOBL_18935, OCPOBL_05090, OCPOBL_18980, OCPOBL_18970